571.376 (emmamglass/ProbioticsAndWomensHealth): Cysteine and methionine metabolism
Organism: Klebsiella oxytoca
40 reactions and 55 genes.
The model file names no subsystems; reactions are grouped by the subsystem or pathway that their identifiers have in BiGG, VMH, KEGG or MetaCyc, so a group may be only a fragment of its pathway.
Identifiers like ror:RORB6_16895 are KEGG genes, often of other species, which seem to stand in for this genome's matching genes.

reaction | equation | compartment | EC | gene rule | PMID
D-Cysteine Desulfhydrase | D-Cysteine + H2O -> H2S + NH3 + Pyruvate + H+ | cytosol | 4.4.1.15 | ror:RORB6_16895 or koc:AB185_17505 | -
L-Cystine L-Cysteine-Lyase (Deaminating) | L-Cystine + H2O <-> Thiocysteine + NH3 + Pyruvate | cytosol | 4.4.1.1, 4.4.1.8 | pfs:PFLU_2239 or kox:KOX_02875 or kox:KOX_21920 or koc:AB185_19465 or cyo:CD187_18880 or koc:AB185_10990 | -
3-Mercaptopyruvate:cyanide sulfurtransferase | Sulfite + Mercaptopyruvate <-> Pyruvate + H2S2O3 | cytosol | 2.8.1.2 | ipo:Ilyop_2771 or kox:KOX_27315 or frc:KX01_414 | -
O3-Acetyl-L-serine acetate-lyase (adding hydrogen sulfide) | H2S2O3 + O-Acetyl-L-serine <-> S-sulfocysteine + Acetate + H+ | cytosol | 2.5.1.47, 2.5.1.48 | koe:A225_4286 | -
Cysteine Synthase | H2S + O-Acetyl-L-serine -> Acetate + L-Cysteine | cytosol | 2.5.1.47, 2.5.1.65 | kok:KONIH1_06745 or kom:HR38_24995 or pfla:Pflav_073950 or chel:AL346_18105 | -
L-Cysteine Hydrogen-Sulfide-Lyase (Deaminating; Pyruvate-Forming) | H2O + L-Cysteine -> NH3 + Pyruvate + H+ + H2S | cytosol | 4.1.99.1, 4.4.1.1, 4.4.1.28 | pfs:PFLU_2239 or kox:KOX_02875 or kox:KOX_21920 or koc:AB185_19465 or mif:Metin_1014 or cyo:CD187_18880 or koc:AB185_10990 | -
O-Acetyl-L-Homoserine:Hydrogen Sulfide S-(3-Amino-3-Carboxypropyl)Transferase | H2S + O-Acetyl-L-homoserine -> Acetate + Homocysteine | cytosol | 2.5.1.49, 4.2.99.10 | mgy:MGMSRv2__0393 | -
ADENOSYLHOMOCYSTEINASE-RXN | H2O + S-Adenosyl-homocysteine <-> Homocysteine + Adenosine | cytosol | 3.3.1.1 | kok:KONIH1_19185 | -
5-Methyltetrahydrofolate:L-homocysteine S-methyltransferase | 5-Methyltetrahydrofolate + Homocysteine <-> L-Methionine + Tetrahydrofolate | cytosol | 2.1.1.13 | kok:KONIH1_01605 or daa:AKL17_2636 | -
L-methionine:oxidized-thioredoxin S-oxidoreductase | H2O + L-Methionine + trdox <-> L-Methionine S-oxide + trdrd | cytosol | 1.8.4.13, 1.8.4.14 | kox:KOX_23735 | -
Methionine Adenosyltransferase | H2O + ATP + L-Methionine -> Phosphate + PPi + S-Adenosyl-L-methionine + H+ | cytosol | 2.5.1.6 | kox:KOX_02650 | -
S-Adenosyl-L-methionine:L-homocysteine S-methyltransferase | S-Adenosyl-L-methionine + Homocysteine -> S-Adenosyl-homocysteine + L-Methionine + H+ | cytosol | 2.1.1.10 | kok:KONIH1_06210 | -
DNA (cytosine-5-)-methyltransferase | DNA cytosine + S-Adenosyl-L-methionine <-> DNA 5-methylcytosine + S-Adenosyl-homocysteine + H+ | cytosol | 2.1.1.37 | plh:VT85_23895 or kpe:KPK_4188 or dsw:QR90_05065 or amij:EQM06_00700 or echg:FY206_05140 or koe:A225_3738 | -
S-Adenosyl-L-homocysteine homocysteinylribohydrolase | H2O + S-Adenosyl-homocysteine <-> S-Ribosylhomocysteine + Adenine | cytosol | 3.2.2.9 | kox:KOX_11395 | -
5'-methylthioadenosine nucleosidase | H2O + 5-Methylthioadenosine <-> 5-Methylthio-D-ribose + Adenine | cytosol | 3.2.2.16, 3.2.2.9 | kox:KOX_11395 | -
S-Methyl-5'-Thioadenosine:Phosphate S-Methyl-5-Thio-Alpha-D-Ribosyl-Transferase | methylthioribose-1-phosphate + Adenine -> Phosphate + 5-Methylthioadenosine | cytosol | 2.4.2.28 | thef:E1B22_09150 | -
Putrescine Aminopropyltransferase | Putrescine + S-Adenosylmethioninamine <-> H+ + 5-Methylthioadenosine + Spermidine | cytosol | 2.5.1.16 | koc:AB185_31330 | -
S-Adenosylmethioninamine:Spermidine 3-Aminopropyltransferase | Spermine + H+ + 5-Methylthioadenosine <-> Spermidine + S-Adenosylmethioninamine | cytosol | 2.5.1.16, 2.5.1.22 | koc:AB185_31330 | -
ATP:S5-methyl-5-thio-D-ribose 1-phosphotransferase | ATP + 5-Methylthio-D-ribose -> ADP + H+ + methylthioribose-1-phosphate | cytosol | 2.7.1.100 | kox:KOX_14020 | -
5-Methylthio-5-deoxy-D-ribose-1-phosphate ketol-isomerase | methylthioribose-1-phosphate <-> methylthioribulose-1-phosphate | cytosol | 5.3.1.23 | koe:A225_1623 | -
S-Methyl-5-thio-D-ribulose-1-phosphate hydro-lyase | methylthioribulose-1-phosphate -> 2,3-diketo5-methylthio-1-phosphopentane + H2O | cytosol | 4.2.1.109 | koe:A225_1631 | -
5-(Methylthio)-2,3-Dioxopentyl-Phosphate Phosphohydrolase (Isomerizing) | H2O + 2,3-diketo5-methylthio-1-phosphopentane -> Phosphate + 1,2-dihydroxy-3-keto-5-methylthiopentene | cytosol | 3.1.3.77 | koe:A225_1641 | -
1,2-Dihydroxy-5-(Methylthio)Pent-1-En-3-One:Oxygen Oxidoreductase | 1,2-dihydroxy-3-keto-5-methylthiopentene + O2 -> 4-methylthio 2-oxobutyrate + Formate + 2 H+ | cytosol | 1.13.11.54 | koc:AB185_28070 | -
2-keto-4-methylthiobutyrate transamination | L-Glutamate + 4-methylthio 2-oxobutyrate <-> 2-Oxoglutarate + L-Methionine | cytosol | 2.6.1.5, 2.6.1.57 | koe:A225_0328 | -
L-Cysteate:2-oxoglutarate aminotransferase | L-Cysteate + 2-Oxoglutarate <-> 3-Sulfopyruvate + L-Glutamate | cytosol | 2.6.1.1 | kom:HR38_14620 | -
3-Sulfino-L-Alanine:2-Oxoglutarate Aminotransferase | 3-Sulfinoalanine + 2-Oxoglutarate <-> 3-Sulfinopyruvate + L-Glutamate | cytosol | 2.6.1.1 | kom:HR38_14620 | -
CGT | Mercaptopyruvate + L-Glutamate <-> 2-Oxoglutarate + L-Cysteine | cytosol | 2.6.1.1, 2.6.1.3 | kom:HR38_14620 | -
O-Acetyl-L-Homoserine Succinate-Lyase (Adding Cysteine) | L-Cysteine + O-Acetyl-L-homoserine -> Acetate + H+ + Cystathionine | cytosol | 2.5.1.48 | klw:DA718_28815 | -
O-Succinylhomoserine (Thiol)-Lyase | L-Cysteine + O-Succinyl-L-homoserine -> Succinate + H+ + (2R)-2-azaniumyl-4-{[(2R)-2-azaniumyl-2-carboxylatoethyl]sulfanyl}butanoate | cytosol | 2.5.1.48, 4.2.99.9 | klw:DA718_28815 | -
Beta-cystathionase | H2O + (2R)-2-azaniumyl-4-{[(2R)-2-azaniumyl-2-carboxylatoethyl]sulfanyl}butanoate -> NH3 + Pyruvate + Homocysteine | cytosol | 4.4.1.8 | pfs:PFLU_2239 or kox:KOX_02875 or kox:KOX_21920 or cyo:CD187_18880 | -
5-Methyltetrahydropteroyltriglutamate---Homocysteine S-Methyltransferase | Homocysteine + 5-Methyltetrahydropteroyltri-L-glutamate -> L-Methionine + Tetrahydropteroyltri-L-glutamate | cytosol | 2.1.1.14 | koc:AB185_05995 or koe:A225_3140 or kom:HR38_19680 | -
(R)-2-hydroxyacid:NAD+ oxidoreductase | (2R)-3-Sulfolactate + NAD <-> NADH + H+ + 3-Sulfopyruvate | cytosol | 1.1.1.272, 1.1.1.337 | kom:HR38_02545 | -
S-(5-deoxy-D-ribos-5-yl)-L-homocysteine homocysteine-lyase[(4S)-4,5-dihydroxypentan-2,3-dione-forming] | S-Ribosylhomocysteine -> N-(3-Oxododecanoyl)homoserine lactone + Homocysteine | cytosol | 4.4.1.21 | kox:KOX_00500 | -
Adenosylmethionine Decarboxylase | S-Adenosyl-L-methionine + H+ -> S-Adenosylmethioninamine + CO2 | cytosol | 4.1.1.50 | klw:DA718_23600 | -
Serine Acetyltransferase | Acetyl-CoA + L-Serine <-> CoA + O-Acetyl-L-serine | cytosol | 2.3.1.30 | rha:RHA1_ro05440 or kox:KOX_05805 | -
Homoserine O-Succinyltransferase | Succinyl-CoA + L-Homoserine -> O-Succinyl-L-homoserine + CoA | cytosol | 2.3.1.46 | koe:A225_0271 | -
METBALT-RXN | H2O + O-Succinyl-L-homoserine -> NH3 + Succinate + H+ + 2-Oxobutyrate | cytosol | 2.5.1.48, 4.3.1.- | klw:DA718_28815 | -
Acetyl-CoA:L-homoserine O-acetyltransferase | Acetyl-CoA + L-Homoserine -> O-Acetyl-L-homoserine + CoA | cytosol | 2.3.1.31 | koe:A225_0271 | -
3-Mercaptolactate:NAD+ oxidoreductase | 3-Mercaptolactate + NAD <-> NADH + H+ + Mercaptopyruvate | cytosol | 1.1.1.27 | bpar:BN117_4125 or klw:DA718_13845 | -
L-Serine hydro-lyase (deaminating) | L-Serine <-> Dehydroalanine + H2O | cytosol | 4.3.1.17 | kox:KOX_23635 or koc:AB185_12730 or mety:MRY16398_53430 | -